stearate biosynthesis IV in an organism or community that the file does not name
Subsystem of ccme_p (ZOROLOLO/Chroococcidiopsis_GEM), a genome-scale metabolic model of an organism or community that the file does not name. It holds 100 reactions and 18 genes.

- ATP + CoA + Butyrate -> PPi + H+ + AMP + Butyryl-CoA in the cytosol. Butanoate:CoA ligase (AMP-forming) (EC 6.2.1.2, 6.2.1.3), encoded by NZ_CP083761_1_2260 or NZ_CP083761_1_5400 or NZ_CP083762_1_683.
- ATP + CoA + Palmitate -> PPi + H+ + AMP + Palmitoyl-CoA in the cytosol. Palmitate:CoA ligase (AMP-forming) (EC 6.2.1.2, 6.2.1.3), encoded by NZ_CP083761_1_2260 or NZ_CP083761_1_5400 or NZ_CP083762_1_683.
- ATP + CoA + fa1 -> PPi + AMP + fa1coa in the cytosol. FACOAL140(ISO) (EC 6.2.1.2, 6.2.1.3), encoded by NZ_CP083761_1_2260 or NZ_CP083761_1_5400 or NZ_CP083762_1_683.
- ATP + CoA + fa4 -> PPi + AMP + fa4coa in the cytosol. FACOAL150(anteiso) (EC 6.2.1.2, 6.2.1.3), encoded by NZ_CP083761_1_2260 or NZ_CP083761_1_5400 or NZ_CP083762_1_683.
- ATP + CoA + fa3 -> PPi + AMP + fa3coa in the cytosol. FACOAL150(ISO) (EC 6.2.1.2, 6.2.1.3), encoded by NZ_CP083761_1_2260 or NZ_CP083761_1_5400 or NZ_CP083762_1_683.
- ATP + CoA + fa6 -> PPi + AMP + fa6coa in the cytosol. FACOAL160(ISO) (EC 6.2.1.2, 6.2.1.3), encoded by NZ_CP083761_1_2260 or NZ_CP083761_1_5400 or NZ_CP083762_1_683.
- ATP + CoA + fa12 -> PPi + AMP + fa12coa in the cytosol. FACOAL170(anteiso) (EC 6.2.1.2, 6.2.1.3), encoded by NZ_CP083761_1_2260 or NZ_CP083761_1_5400 or NZ_CP083762_1_683.
- ATP + CoA + fa11 -> PPi + AMP + fa11coa in the cytosol. FACOAL170(ISO) (EC 6.2.1.2, 6.2.1.3), encoded by NZ_CP083761_1_2260 or NZ_CP083761_1_5400 or NZ_CP083762_1_683.
- (R)-3-Hydroxybutanoyl-[acyl-carrier protein] -> H2O + But-2-enoyl-[acyl-carrier protein] in the cytosol. (3R)-3-Hydroxybutanoyl-[acyl-carrier-protein] hydro-lyase (EC 4.2.1.59), encoded by NZ_CP083761_1_485.
- (R)-3-Hydroxyacyl-[acyl-carrier protein] <-> H2O + But-2-enoyl-[acyl-carrier protein] in the cytosol. 3-hydroxyacyl-[acyl-carrier-protein] dehydratase (n-C4:0) (EC 4.2.1.59), encoded by NZ_CP083761_1_485.
- D-3-Hydroxyhexanoyl-[acp] <-> H2O + (2E)-Hexenoyl-[acp] in the cytosol. (3R)-3-Hydroxybutanoyl-[acyl-carrier-protein] hydro-lyase (EC 2.3.1.85, 2.3.1.86), encoded by NZ_CP083761_1_2234 or NZ_CP083761_1_2260 or NZ_CP083761_1_3134 or NZ_CP083761_1_3135 or NZ_CP083761_1_4432 or NZ_CP083761_1_485 or NZ_CP083761_1_5400 or NZ_CP083762_1_683.
- R-3-hydroxypalmitoyl-acyl-carrierprotein- <-> H2O + (2E)-Hexadecenoyl-[acp] in the cytosol. (3R)-3-Hydroxypalmitoyl-[acyl-carrier-protein] hydro-lyase (EC 2.3.1.85, 2.3.1.86), encoded by NZ_CP083761_1_2234 or NZ_CP083761_1_2260 or NZ_CP083761_1_3134 or NZ_CP083761_1_3135 or NZ_CP083761_1_4432 or NZ_CP083761_1_485 or NZ_CP083761_1_5400 or NZ_CP083762_1_683.
- (R)-3-Hydroxyoctanoyl-[acyl-carrier protein] -> H2O + (2E)-Octenoyl-[acp] in the cytosol. (3R)-3-Hydroxybutanoyl-[acyl-carrier-protein] hydro-lyase (EC 2.3.1.85, 2.3.1.86), encoded by NZ_CP083761_1_2234 or NZ_CP083761_1_2260 or NZ_CP083761_1_3134 or NZ_CP083761_1_3135 or NZ_CP083761_1_4432 or NZ_CP083761_1_485 or NZ_CP083761_1_5400 or NZ_CP083762_1_683.
- HMA <-> H2O + (2E)-Tetradecenoyl-[acp] in the cytosol. (3R)-3-Hydroxypalmitoyl-[acyl-carrier-protein] hydro-lyase (EC 2.3.1.85, 2.3.1.86), encoded by NZ_CP083761_1_2234 or NZ_CP083761_1_2260 or NZ_CP083761_1_3134 or NZ_CP083761_1_3135 or NZ_CP083761_1_4432 or NZ_CP083761_1_485 or NZ_CP083761_1_5400 or NZ_CP083762_1_683.
- NADP + R-3-hydroxypalmitoyl-acyl-carrierprotein- <-> H+ + NADPH + 3-oxohexadecanoyl-acp in the cytosol. (3R)-3-Hydroxypalmitoyl-[acyl-carrier-protein]:NADP+ oxidoreductase (EC 1.1.1.100), encoded by NZ_CP083761_1_2234 or NZ_CP083761_1_2260 or NZ_CP083761_1_3134 or NZ_CP083761_1_3135 or NZ_CP083761_1_4432 or NZ_CP083761_1_5400 or NZ_CP083762_1_683.
- NADP + D-3-Hydroxyhexanoyl-[acp] <-> H+ + NADPH + 3-Oxohexanoyl-[acp] in the cytosol. (3R)-3-Hydroxyhexanoyl-[acyl-carrier-protein]:NADP+ oxidoreductase (EC 1.1.1.100), encoded by NZ_CP083761_1_2234 or NZ_CP083761_1_2260 or NZ_CP083761_1_3134 or NZ_CP083761_1_3135 or NZ_CP083761_1_4432 or NZ_CP083761_1_5400 or NZ_CP083762_1_683.
- NADP + (R)-3-Hydroxybutanoyl-[acyl-carrier protein] <-> H+ + NADPH + Acetoacetyl-ACP in the cytosol. (3R)-3-Hydroxybutanoyl-[acyl-carrier protein]:NADP+ oxidoreductase (EC 1.1.1.100), encoded by NZ_CP083761_1_2234 or NZ_CP083761_1_2260 or NZ_CP083761_1_3134 or NZ_CP083761_1_3135 or NZ_CP083761_1_4432 or NZ_CP083761_1_5400 or NZ_CP083762_1_683.
- NADP + D-3-Hydroxydodecanoyl-[acp] <-> H+ + NADPH + 3-oxododecanoyl-acp in the cytosol. (3R)-3-Hydroxydodecanoyl-[acyl-carrier-protein]:NADP+ oxidoreductase (EC 1.1.1.100), encoded by NZ_CP083761_1_2234 or NZ_CP083761_1_2260 or NZ_CP083761_1_3134 or NZ_CP083761_1_3135 or NZ_CP083761_1_4432 or NZ_CP083761_1_5400 or NZ_CP083762_1_683.
- NADP + (R)-3-Hydroxyoctanoyl-[acyl-carrier protein] <-> H+ + NADPH + 3-oxooctanoyl-acp in the cytosol. (3R)-3-Hydroxyoctanoyl-[acyl-carrier-protein]:NADP+ oxidoreductase (EC 1.1.1.100), encoded by NZ_CP083761_1_2234 or NZ_CP083761_1_2260 or NZ_CP083761_1_3134 or NZ_CP083761_1_3135 or NZ_CP083761_1_4432 or NZ_CP083761_1_5400 or NZ_CP083762_1_683.
- NADP + HMA <-> H+ + NADPH + 3-oxotetradecanoyl-acp in the cytosol. (3R)-3-Hydroxytetradecanoyl-[acyl-carrier-protein]:NADP+ oxidoreductase (EC 1.1.1.100), encoded by NZ_CP083761_1_2234 or NZ_CP083761_1_2260 or NZ_CP083761_1_3134 or NZ_CP083761_1_3135 or NZ_CP083761_1_4432 or NZ_CP083761_1_5400 or NZ_CP083762_1_683.
- H+ + Octanoyl-ACP + Malonyl-acyl-carrierprotein- -> CO2 + 3-oxodecanoyl-acp + ACP in the cytosol. Octanoyl-[acyl-carrier protein]:malonyl-[acyl-carrier-protein] C-acyltransferase (decarboxylating) (EC 2.3.1.179, 2.3.1.41), encoded by NZ_CP083761_1_2234 or NZ_CP083761_1_2260 or NZ_CP083761_1_2784 or NZ_CP083761_1_3133 or NZ_CP083761_1_3134 or NZ_CP083761_1_3135 or NZ_CP083761_1_4205 or NZ_CP083761_1_4432 or NZ_CP083761_1_5165 or NZ_CP083761_1_5400 or NZ_CP083762_1_683.
- H+ + NADPH + 3-oxodecanoyl-acp -> NADP + (R)-3-Hydroxydecanoyl-[acyl-carrier protein] in the cytosol. (3R)-3-Hydroxydecanoyl-[acyl-carrier-protein]:NADP+ oxidoreductase (EC 1.1.1.100), encoded by NZ_CP083761_1_2234 or NZ_CP083761_1_2260 or NZ_CP083761_1_3134 or NZ_CP083761_1_3135 or NZ_CP083761_1_4432 or NZ_CP083761_1_5400 or NZ_CP083762_1_683.
- (R)-3-Hydroxydecanoyl-[acyl-carrier protein] <-> H2O + (2E)-Decenoyl-[acp] in the cytosol. (3R)-3-Hydroxybutanoyl-[acyl-carrier-protein] hydro-lyase (EC 2.3.1.85, 2.3.1.86), encoded by NZ_CP083761_1_2234 or NZ_CP083761_1_2260 or NZ_CP083761_1_3134 or NZ_CP083761_1_3135 or NZ_CP083761_1_4432 or NZ_CP083761_1_485 or NZ_CP083761_1_5400 or NZ_CP083762_1_683.
- H+ + Myristoyl-ACP + Malonyl-acyl-carrierprotein- -> CO2 + 3-oxohexadecanoyl-acp + ACP in the cytosol. Tetradecanoyl-[acyl-carrier protein]:malonyl-[acyl-carrier-protein] C-acyltransferase (decarboxylating) (EC 2.3.1.179, 2.3.1.41), encoded by NZ_CP083761_1_2234 or NZ_CP083761_1_2260 or NZ_CP083761_1_2784 or NZ_CP083761_1_3133 or NZ_CP083761_1_3134 or NZ_CP083761_1_3135 or NZ_CP083761_1_4205 or NZ_CP083761_1_4432 or NZ_CP083761_1_5165 or NZ_CP083761_1_5400 or NZ_CP083762_1_683.
- H+ + Dodecanoyl-ACP + Malonyl-acyl-carrierprotein- -> CO2 + 3-oxotetradecanoyl-acp + ACP in the cytosol. dodecanoyl-[acyl-carrier-protein]:malonyl-[acyl-carrier-protein] C-acyltransferase (decarboxylating) (EC 2.3.1.179, 2.3.1.41), encoded by NZ_CP083761_1_2234 or NZ_CP083761_1_2260 or NZ_CP083761_1_2784 or NZ_CP083761_1_3133 or NZ_CP083761_1_3134 or NZ_CP083761_1_3135 or NZ_CP083761_1_4205 or NZ_CP083761_1_4432 or NZ_CP083761_1_5165 or NZ_CP083761_1_5400 or NZ_CP083762_1_683.
- H+ + Butyryl-ACP + Malonyl-acyl-carrierprotein- -> CO2 + 3-Oxohexanoyl-[acp] + ACP in the cytosol. butyryl-[acyl-carrier protein]:malonyl-[acyl-carrier-protein] C-acyltransferase (decarboxylating) (EC 2.3.1.179, 2.3.1.41), encoded by NZ_CP083761_1_2234 or NZ_CP083761_1_2260 or NZ_CP083761_1_2784 or NZ_CP083761_1_3133 or NZ_CP083761_1_3134 or NZ_CP083761_1_3135 or NZ_CP083761_1_4205 or NZ_CP083761_1_4432 or NZ_CP083761_1_5165 or NZ_CP083761_1_5400 or NZ_CP083762_1_683.
- H+ + Malonyl-acyl-carrierprotein- + Acetyl-ACP -> CO2 + Acetoacetyl-ACP + ACP in the cytosol. Acyl-[acyl-carrier-protein]:malonyl-[acyl-carrier-protein] C-acyltransferase (decarboxylating) (EC 2.3.1.179, 2.3.1.41), encoded by NZ_CP083761_1_2234 or NZ_CP083761_1_2260 or NZ_CP083761_1_2784 or NZ_CP083761_1_3133 or NZ_CP083761_1_3134 or NZ_CP083761_1_3135 or NZ_CP083761_1_4205 or NZ_CP083761_1_4432 or NZ_CP083761_1_5165 or NZ_CP083761_1_5400 or NZ_CP083762_1_683.
- H+ + Decanoyl-ACP + Malonyl-acyl-carrierprotein- -> CO2 + 3-oxododecanoyl-acp + ACP in the cytosol. Decanoyl-[acyl-carrier protein]:malonyl-[acyl-carrier-protein] C-acyltransferase (decarboxylating) (EC 2.3.1.179, 2.3.1.41), encoded by NZ_CP083761_1_2234 or NZ_CP083761_1_2260 or NZ_CP083761_1_2784 or NZ_CP083761_1_3133 or NZ_CP083761_1_3134 or NZ_CP083761_1_3135 or NZ_CP083761_1_4205 or NZ_CP083761_1_4432 or NZ_CP083761_1_5165 or NZ_CP083761_1_5400 or NZ_CP083762_1_683.
- H+ + Hexanoyl-ACP + Malonyl-acyl-carrierprotein- -> CO2 + 3-oxooctanoyl-acp + ACP in the cytosol. hexanoyl-[acyl-carrier protein]:malonyl-[acyl-carrier-protein] C-acyltransferase (decarboxylating) (EC 2.3.1.179, 2.3.1.41), encoded by NZ_CP083761_1_2234 or NZ_CP083761_1_2260 or NZ_CP083761_1_2784 or NZ_CP083761_1_3133 or NZ_CP083761_1_3134 or NZ_CP083761_1_3135 or NZ_CP083761_1_4205 or NZ_CP083761_1_4432 or NZ_CP083761_1_5165 or NZ_CP083761_1_5400 or NZ_CP083762_1_683.
- H+ + NADPH + 4-methyl-3-oxo-hexanoyl-ACP <-> NADP + 4-methyl-3-hydroxy-hexanoyl-ACP in the cytosol. 4-methyl-3-oxo-hexanoyl-ACP:NADP+ oxidoreductase (EC 1.1.1.100), encoded by NZ_CP083761_1_4432.
- H+ + NADPH + 6-methyl-3-oxo-octanoyl-ACP <-> NADP + 6-methyl-3-hydroxy-octanoyl-ACP in the cytosol. 6-methyl-3-oxo-octanoyl-ACP:NADP+ oxidoreductase (EC 1.1.1.100), encoded by NZ_CP083761_1_4432.
- H+ + NADPH + 8-methyl-3-oxo-decanoyl-ACP <-> NADP + 8-methyl-3-hydroxy-decanoyl-ACP in the cytosol. 8-methyl-3-oxo-decanoyl-ACP:NADP+ oxidoreductase (EC 1.1.1.100), encoded by NZ_CP083761_1_4432.
- H+ + NADPH + 10-methyl-3-oxo-dodecanoyl-ACP <-> NADP + 10-methyl-3-hydroxy-dodecanoyl-ACP in the cytosol. 10-methyl-3-oxo-dodecanoyl-ACP:NADP+ oxidoreductase (EC 1.1.1.100), encoded by NZ_CP083761_1_4432.
- H+ + NADPH + 12-methyl-3-oxo-tetra-decanoyl-ACP <-> NADP + 12-methyl-3-hydroxy-tetra-decanoyl-ACP in the cytosol. 12-methyl-3-oxo-tetra-decanoyl-ACP:NADP+ oxidoreductase (EC 1.1.1.100), encoded by NZ_CP083761_1_4432.
- H+ + NADPH + 14-methyl-3-oxo-hexa-decanoyl-ACP <-> NADP + 14-methyl-3-hydroxy-hexa-decanoyl-ACP in the cytosol. 14-methyl-3-oxo-hexa-decanoyl-ACP:NADP+ oxidoreductase (EC 1.1.1.100), encoded by NZ_CP083761_1_4432.
- H+ + NADPH + 5-methyl-3-oxo-hexanoyl-ACP <-> NADP + 5-methyl-3-hydroxy-hexanoyl-ACP in the cytosol. 5-methyl-3-oxo-hexanoyl-ACP:NADP+ oxidoreductase (EC 1.1.1.100), encoded by NZ_CP083761_1_4432.
- H+ + NADPH + 7-methyl-3-oxo-octanoyl-ACP <-> NADP + 7-methyl-3-hydroxy-octanoyl-ACP in the cytosol. 7-methyl-3-oxo-octanoyl-ACP:NADP+ oxidoreductase (EC 1.1.1.100), encoded by NZ_CP083761_1_4432.
- H+ + NADPH + 9-methyl-3-oxo-decanoyl-ACP <-> NADP + 9-methyl-3-hydroxy-decanoyl-ACP in the cytosol. 9-methyl-3-oxo-decanoyl-ACP:NADP+ oxidoreductase (EC 1.1.1.100), encoded by NZ_CP083761_1_4432.
- H+ + NADPH + 11-methyl-3-oxo-dodecanoyl-ACP <-> NADP + 11-methyl-3-hydroxy-dodecanoyl-ACP in the cytosol. 11-methyl-3-oxo-dodecanoyl-ACP:NADP+ oxidoreductase (EC 1.1.1.100), encoded by NZ_CP083761_1_4432.
- H+ + NADPH + 13-methyl-3-oxo-tetra-decanoyl-ACP <-> NADP + 13-methyl-3-hydroxy-tetra-decanoyl-ACP in the cytosol. 13-methyl-3-oxo-tetra-decanoyl-ACP:NADP+ oxidoreductase (EC 1.1.1.100), encoded by NZ_CP083761_1_4432.
- H+ + NADPH + 15-methyl-3-oxo-hexa-decanoyl-ACP <-> NADP + 15-methyl-3-hydroxy-hexa-decanoyl-ACP in the cytosol. 15-methyl-3-oxo-hexa-decanoyl-ACP:NADP+ oxidoreductase (EC 1.1.1.100), encoded by NZ_CP083761_1_4432.
- H+ + NADPH + 4-methyl-3-oxo-pentanoyl-ACP <-> NADP + 4-methyl-3-hydroxy-pentanoyl-ACP in the cytosol. 4-methyl-3-oxo-pentanoyl-ACP:NADP+ oxidoreductase (EC 1.1.1.100), encoded by NZ_CP083761_1_4432.
- H+ + NADPH + 6-methyl-3-oxo-heptanoyl-ACP <-> NADP + 6-methyl-3-hydroxy-heptanoyl-ACP in the cytosol. 6-methyl-3-oxo-heptanoyl-ACP:NADP+ oxidoreductase (EC 1.1.1.100), encoded by NZ_CP083761_1_4432.
- H+ + NADPH + 8-methyl-3-oxo-nonanoyl-ACP <-> NADP + 8-methyl-3-hydroxy-nonanoyl-ACP in the cytosol. 8-methyl-3-oxo-nonanoyl-ACP:NADP+ oxidoreductase (EC 1.1.1.100), encoded by NZ_CP083761_1_4432.
- H+ + NADPH + 10-methyl-3-oxo-undecanoyl-ACP <-> NADP + 10-methyl-3-hydroxy-undecanoyl-ACP in the cytosol. 10-methyl-3-oxo-undecanoyl-ACP:NADP+ oxidoreductase (EC 1.1.1.100), encoded by NZ_CP083761_1_4432.
- H+ + NADPH + 12-methyl-3-oxo-tridecanoyl-ACP <-> NADP + 12-methyl-3-hydroxy-tridecanoyl-ACP in the cytosol. 12-methyl-3-oxo-tridecanoyl-ACP:NADP+ oxidoreductase (EC 1.1.1.100), encoded by NZ_CP083761_1_4432.
- H+ + NADPH + 14-methyl-3-oxo-pentadecanoyl-ACP <-> NADP + 14-methyl-3-hydroxy-pentadecanoyl-ACP in the cytosol. 14-methyl-3-oxo-pentadecanoyl-ACP:NADP+ oxidoreductase (EC 1.1.1.100), encoded by NZ_CP083761_1_4432.
- H+ + NADPH + 3-Oxooctodecanoyl-ACP <-> NADP + 3-Hydroxyoctodecanoyl-ACP in the cytosol. 3-Hydroxyoctodecanoyl-ACP:NADP+ oxidoreductase (EC 1.1.1.100), encoded by NZ_CP083761_1_4432.
- H2O + Dodecanoyl-ACP -> H+ + ACP + ddca in the cytosol. Dodecanoyl-[acyl-carrier-protein] hydrolase (EC 3.1.2.21), encoded by NZ_CP083761_1_2248 or NZ_CP083761_1_2438 or NZ_CP083761_1_3840 or NZ_CP083761_1_5216 or NZ_CP083762_1_32 or NZ_CP083762_1_689.
- ATP + CoA + ddca -> PPi + H+ + AMP + Lauroyl-CoA in the cytosol. acyl-coenzyme A ligase (EC 6.2.1.2, 6.2.1.3), encoded by NZ_CP083761_1_2260 or NZ_CP083761_1_5400 or NZ_CP083762_1_683.
- R-3-hydroxypalmitoyl-acyl-carrierprotein- <-> H2O + 2-Hexadecenoyl-[acyl-carrier protein] in the cytosol. (3R)-3-Hydroxypalmitoyl-[acyl-carrier protein] hydro-lyase (EC 4.2.1.59), encoded by NZ_CP083761_1_485.
- H+ + Malonyl-acyl-carrierprotein- + cis-dec-3-enoyl-[acyl-carrier protein] -> CO2 + ACP + 3-oxo-cis-dodec-5-enoyl-[acyl-carrier protein] in the cytosol. 3-oxoacyl-[acyl-carrier-protein] synthase (n-C12:1) (EC 2.3.1.179, 2.3.1.41), encoded by NZ_CP083761_1_2784 or NZ_CP083761_1_3133 or NZ_CP083761_1_4205.
- H+ + NADPH + 3-oxo-cis-dodec-5-enoyl-[acyl-carrier protein] <-> NADP + (R)-3-hydroxy-cis-dodec-5-enoyl-[acyl-carrier protein] in the cytosol. 3-oxoacyl-[acyl-carrier-protein] reductase (n-C12:1) (EC 1.1.1.100), encoded by NZ_CP083761_1_4432.
- (R)-3-hydroxy-cis-dodec-5-enoyl-[acyl-carrier protein] -> H2O + trans-3-cis-5-dodecenoyl-[acyl-carrier protein] in the cytosol. 3-hydroxyacyl-[acyl-carrier-protein] dehydratase (n-C12:1) (EC 4.2.1.59), encoded by NZ_CP083761_1_485.
- H+ + Malonyl-acyl-carrierprotein- + cis-dodec-5-enoyl-[acyl-carrier protein] -> CO2 + ACP + 3-oxo-cis-myristol-7-eoyl-[acyl-carrier protein] in the cytosol. 3-oxoacyl-[acyl-carrier-protein] synthase (n-C14:1) (EC 2.3.1.179, 2.3.1.41), encoded by NZ_CP083761_1_2784 or NZ_CP083761_1_3133 or NZ_CP083761_1_4205.
- H+ + NADPH + 3-oxo-cis-myristol-7-eoyl-[acyl-carrier protein] <-> NADP + (R)-3-hydroxy-cis-myristol-7-eoyl-[acyl-carrier protein] in the cytosol. 3-oxoacyl-[acyl-carrier-protein] reductase (n-C14:1) (EC 1.1.1.100), encoded by NZ_CP083761_1_4432.
- (R)-3-hydroxy-cis-myristol-7-eoyl-[acyl-carrier protein] -> H2O + trans-3-cis-7-myristoleoyl-[acyl-carrier protein] in the cytosol. 3-hydroxyacyl-[acyl-carrier-protein] dehydratase (n-C14:1) (EC 4.2.1.59), encoded by NZ_CP083761_1_485.
- H+ + Malonyl-acyl-carrierprotein- + Tetradecenoyl-ACP -> CO2 + ACP + 3-oxo-cis-palm-9-eoyl-[acyl-carrier protein] in the cytosol. 3-oxoacyl-[acyl-carrier-protein] synthase (n-C16:1) (EC 2.3.1.179, 2.3.1.41), encoded by NZ_CP083761_1_2784 or NZ_CP083761_1_3133 or NZ_CP083761_1_4205.
- H+ + NADPH + 3-oxo-cis-palm-9-eoyl-[acyl-carrier protein] <-> NADP + (R)-3-hydroxy-cis-palm-9-eoyl-[acyl-carrier protein] in the cytosol. 3-oxoacyl-[acyl-carrier-protein] reductase (n-C16:1) (EC 1.1.1.100), encoded by NZ_CP083761_1_4432.
- (R)-3-hydroxy-cis-palm-9-eoyl-[acyl-carrier protein] -> H2O + trans-3-cis-9-palmitoleoyl-[acyl-carrier protein] in the cytosol. 3-hydroxyacyl-[acyl-carrier-protein] dehydratase (n-C16:1) (EC 4.2.1.59), encoded by NZ_CP083761_1_485.
- H+ + Malonyl-acyl-carrierprotein- + Palmitoyl-ACP -> CO2 + ACP + 3-Oxooctadecanoyl-[acyl-carrier protein] in the cytosol. 3-oxoacyl-[acyl-carrier-protein] synthase (n-C18:0) (EC 2.3.1.179, 2.3.1.41), encoded by NZ_CP083761_1_2784 or NZ_CP083761_1_3133 or NZ_CP083761_1_4205.
- H+ + NADPH + 3-Oxooctadecanoyl-[acyl-carrier protein] <-> NADP + R-3-Hydroxyoctadecanoyl-acyl-carrierprotein- in the cytosol. 3-oxoacyl-[acyl-carrier-protein] reductase (n-C18:0) (EC 1.1.1.100), encoded by NZ_CP083761_1_4432.
- R-3-Hydroxyoctadecanoyl-acyl-carrierprotein- -> H2O + trans-octadec-2-enoyl-[acyl-carrier protein] in the cytosol. 3-hydroxyacyl-[acyl-carrier-protein] dehydratase (n-C18:0) (EC 4.2.1.59), encoded by NZ_CP083761_1_485.
- H+ + Malonyl-acyl-carrierprotein- + Hexadecenoyl-ACP -> CO2 + ACP + 3-oxo-cis-vacc-11-enoyl-[acyl-carrier protein] in the cytosol. 3-oxoacyl-[acyl-carrier-protein] synthase (n-C18:1) (EC 2.3.1.179, 2.3.1.41), encoded by NZ_CP083761_1_2784 or NZ_CP083761_1_3133 or NZ_CP083761_1_4205.
- H+ + NADPH + 3-oxo-cis-vacc-11-enoyl-[acyl-carrier protein] <-> NADP + (R)-3-hydroxy-cis-vacc-11-enoyl-[acyl-carrier protein] in the cytosol. 3-oxoacyl-[acyl-carrier-protein] reductase (n-C18:1) (EC 1.1.1.100), encoded by NZ_CP083761_1_4432.
- (R)-3-hydroxy-cis-vacc-11-enoyl-[acyl-carrier protein] -> H2O + trans-3-cis-11-vacceoyl-[acyl-carrier protein] in the cytosol. 3-hydroxyacyl-[acyl-carrier-protein] dehydratase (n-C18:1) (EC 4.2.1.59), encoded by NZ_CP083761_1_485.
- H2O + Decanoyl-ACP -> H+ + ACP + Decanoate in the cytosol. fatty-acyl-ACP hydrolase (EC 3.1.2.14), no gene assigned.
- ATP + CoA + Decanoate -> PPi + H+ + AMP + Decanoyl-CoA in the cytosol. fatty-acid--CoA ligase (decanoate), peroxisomal (EC 6.2.1.2, 6.2.1.3), encoded by NZ_CP083761_1_2260 or NZ_CP083761_1_5400 or NZ_CP083762_1_683.
- H2O + Myristoyl-ACP -> H+ + ACP + Myristic acid in the cytosol. fatty-acyl-ACP hydrolase (EC 3.1.2.14), no gene assigned.
- ATP + CoA + Myristic acid -> PPi + H+ + AMP + Myristoyl-CoA in the cytosol. acyl-coenzyme A ligase (EC 6.2.1.2, 6.2.1.3), encoded by NZ_CP083761_1_2260 or NZ_CP083761_1_5400 or NZ_CP083762_1_683.
- H2O + Octanoyl-ACP -> H+ + ACP + octanoate in the cytosol. fatty-acyl-ACP hydrolase (EC 3.1.2.14), no gene assigned.
- ATP + CoA + octanoate -> PPi + H+ + AMP + Octanoyl-CoA in the cytosol. octanoyl-CoA ligase (EC 6.2.1.2, 6.2.1.3), encoded by NZ_CP083761_1_2260 or NZ_CP083761_1_5400 or NZ_CP083762_1_683.
- ATP [cytosol] + CoA [cytosol] + H+ [extracellular space] + Decanoate [extracellular space] -> PPi [cytosol] + 2 H+ [cytosol] + AMP [cytosol] + Decanoyl-CoA [cytosol]. fatty-acid-CoA ligase (decanoate transport via vectoral Co-A coupling) (EC 6.2.1.2, 6.2.1.3), encoded by NZ_CP083761_1_2260 or NZ_CP083761_1_5400 or NZ_CP083762_1_683.
- ATP [cytosol] + CoA [cytosol] + H+ [extracellular space] + ddca [extracellular space] -> PPi [cytosol] + 2 H+ [cytosol] + AMP [cytosol] + Lauroyl-CoA [cytosol]. fatty-acid-CoA ligase (dodecanoate transport via vectoral Co-A coupling) (EC 6.2.1.2, 6.2.1.3), encoded by NZ_CP083761_1_2260 or NZ_CP083761_1_5400 or NZ_CP083762_1_683.
- ATP [cytosol] + CoA [cytosol] + H+ [extracellular space] + Myristic acid [extracellular space] -> PPi [cytosol] + 2 H+ [cytosol] + AMP [cytosol] + Myristoyl-CoA [cytosol]. fatty-acid-CoA ligase (tetradecanoate transport via vectoral Co-A coupling) (EC 6.2.1.2, 6.2.1.3), encoded by NZ_CP083761_1_2260 or NZ_CP083761_1_5400 or NZ_CP083762_1_683.
- ATP [cytosol] + CoA [cytosol] + H+ [extracellular space] + tetradecenoate [extracellular space] -> PPi [cytosol] + H+ [cytosol] + AMP [cytosol] + Tetradecenoyl-CoA [cytosol]. fatty-acid-CoA ligase (tetradecenoate transport via vectoral Co-A coupling) (EC 6.2.1.2, 6.2.1.3), encoded by NZ_CP083761_1_2260 or NZ_CP083761_1_5400 or NZ_CP083762_1_683.
- ATP [cytosol] + CoA [cytosol] + H+ [extracellular space] + Palmitate [extracellular space] -> PPi [cytosol] + 2 H+ [cytosol] + AMP [cytosol] + Palmitoyl-CoA [cytosol]. fatty-acid-CoA ligase (hexadecanoate transport via vectoral Co-A coupling) (EC 6.2.1.2, 6.2.1.3), encoded by NZ_CP083761_1_2260 or NZ_CP083761_1_5400 or NZ_CP083762_1_683.
- ATP [cytosol] + CoA [cytosol] + H+ [extracellular space] + hexadecenoate [extracellular space] -> PPi [cytosol] + H+ [cytosol] + AMP [cytosol] + Hexadecenoyl-CoA [cytosol]. fatty-acid-CoA ligase (hexadecenoate transport via vectoral Co-A coupling) (EC 6.2.1.2, 6.2.1.3), encoded by NZ_CP083761_1_2260 or NZ_CP083761_1_5400 or NZ_CP083762_1_683.
- ATP [cytosol] + CoA [cytosol] + H+ [extracellular space] + ocdca [extracellular space] -> PPi [cytosol] + 2 H+ [cytosol] + AMP [cytosol] + strcoa [cytosol]. fatty-acid-CoA ligase (octadecanoate transport via vectoral Co-A coupling) (EC 6.2.1.2, 6.2.1.3), encoded by NZ_CP083761_1_2260 or NZ_CP083761_1_5400 or NZ_CP083762_1_683.
- ATP [cytosol] + CoA [cytosol] + H+ [extracellular space] + octadecenoate [extracellular space] -> PPi [cytosol] + H+ [cytosol] + AMP [cytosol] + Octadecenoyl-CoA [cytosol]. fatty-acid-CoA ligase (octadecenoate transport via vectoral Co-A coupling) (EC 6.2.1.2, 6.2.1.3), encoded by NZ_CP083761_1_2260 or NZ_CP083761_1_5400 or NZ_CP083762_1_683.
- ATP [cytosol] + CoA [cytosol] + H+ [extracellular space] + Hexanoate [extracellular space] -> PPi [cytosol] + 2 H+ [cytosol] + AMP [cytosol] + Hexanoyl-CoA [cytosol]. fatty-acid-CoA ligase (hexanoate transport via vectoral Co-A coupling) (EC 6.2.1.2, 6.2.1.3), encoded by NZ_CP083761_1_2260 or NZ_CP083761_1_5400 or NZ_CP083762_1_683.
- ATP [cytosol] + CoA [cytosol] + H+ [extracellular space] + octanoate [extracellular space] -> PPi [cytosol] + 2 H+ [cytosol] + AMP [cytosol] + Octanoyl-CoA [cytosol]. fatty-acid-CoA ligase (octanoate transport via vectoral Co-A coupling) (EC 6.2.1.2, 6.2.1.3), encoded by NZ_CP083761_1_2260 or NZ_CP083761_1_5400 or NZ_CP083762_1_683.
- ATP + CoA + octadecynoate -> PPi + AMP + Octadecynoyl-CoA in the cytosol. fatty-acid--CoA ligase (octadecynoate) (EC 6.2.1.2, 6.2.1.3), encoded by NZ_CP083761_1_2260 or NZ_CP083761_1_5400 or NZ_CP083762_1_683.
- H2O + Octadecanoyl-ACP -> H+ + ACP + ocdca in the cytosol. fatty-acyl-ACP hydrolase (EC 3.1.2.14), no gene assigned.
- ATP + CoA + ocdca -> PPi + H+ + AMP + strcoa in the cytosol. acyl-coenzyme A ligase (EC 6.2.1.2, 6.2.1.3), encoded by NZ_CP083761_1_2260 or NZ_CP083761_1_5400 or NZ_CP083762_1_683.
- ATP + CoA + Fatty acid (Iso-C16:1) <-> PPi + H+ + AMP + Iso-C16:1 CoA in the cytosol. fatty-acid--CoA ligase (Iso-C16:1) (EC 6.2.1.2, 6.2.1.3), encoded by NZ_CP083761_1_2260 or NZ_CP083761_1_5400 or NZ_CP083762_1_683.
- ATP + CoA + Fatty acid (Anteiso-C17:1) <-> PPi + H+ + AMP + Anteiso-C17:1 CoA in the cytosol. fatty-acid--CoA ligase (anteiso-C17:1) (EC 6.2.1.2, 6.2.1.3), encoded by NZ_CP083761_1_2260 or NZ_CP083761_1_5400 or NZ_CP083762_1_683.
- ATP + CoA + Fatty acid (Iso-C17:1) <-> PPi + H+ + AMP + Iso-C17:1 CoA in the cytosol. fatty-acid--CoA ligase (Iso-C17:1) (EC 6.2.1.2, 6.2.1.3), encoded by NZ_CP083761_1_2260 or NZ_CP083761_1_5400 or NZ_CP083762_1_683.
- ATP + CoA + fa1 -> PPi + AMP + Iso-C14:0 CoA in the cytosol. fatty-acid--CoA ligase (Iso-C14:0) (EC 6.2.1.2, 6.2.1.3), encoded by NZ_CP083761_1_2260 or NZ_CP083761_1_5400 or NZ_CP083762_1_683.
- ATP + CoA + fa4 -> PPi + AMP + Anteiso-C15:0 CoA in the cytosol. fatty-acid--CoA ligase (anteiso-C15:0) (EC 6.2.1.2, 6.2.1.3), encoded by NZ_CP083761_1_2260 or NZ_CP083761_1_5400 or NZ_CP083762_1_683.
- ATP + CoA + fa3 -> PPi + AMP + Iso-C15:0 CoA in the cytosol. fatty-acid--CoA ligase (Iso-C15:0) (EC 6.2.1.2, 6.2.1.3), encoded by NZ_CP083761_1_2260 or NZ_CP083761_1_5400 or NZ_CP083762_1_683.
- ATP + CoA + fa6 -> PPi + AMP + Iso-C16:0 CoA in the cytosol. fatty-acid--CoA ligase (Iso-C16:0) (EC 6.2.1.2, 6.2.1.3), encoded by NZ_CP083761_1_2260 or NZ_CP083761_1_5400 or NZ_CP083762_1_683.
- ATP + CoA + fa11 -> PPi + AMP + Iso-C17:0 CoA in the cytosol. fatty-acid--CoA ligase (Iso-C17:0) (EC 6.2.1.2, 6.2.1.3), encoded by NZ_CP083761_1_2260 or NZ_CP083761_1_5400 or NZ_CP083762_1_683.
- H2O + Stearoyl-[acyl-carrier protein] -> H+ + ACP + ocdca in the cytosol. rxn11700 (EC 3.1.2.14), no gene assigned.
- ATP + CoA + Oleate -> PPi + H+ + AMP + cis-octadec-9-enoyl-coa in the cytosol. acyl coa transferase (c18:1(c9)) (EC 6.2.1.2, 6.2.1.3), encoded by NZ_CP083761_1_2260 or NZ_CP083761_1_5400 or NZ_CP083762_1_683.
- 12 H+ + 8 NADPH + 4 Malonyl-acyl-carrierprotein- + Iso-C6:0 ACP -> 4 H2O + 4 CO2 + 8 NADP + 4 ACP + Iso-C14:0 ACP in the cytosol. b-ketoacyl synthetase (Iso-C14:0) (EC 2.3.1.179, 2.3.1.41), encoded by NZ_CP083761_1_2784 or NZ_CP083761_1_3133 or NZ_CP083761_1_4205.
- 12 H+ + 8 NADPH + 4 Malonyl-acyl-carrierprotein- + Iso-C7:0 ACP -> 4 H2O + 4 CO2 + 8 NADP + 4 ACP + iso-C15:0 ACP in the cytosol. b-ketoacyl synthetase (Iso-C15:0) (EC 2.3.1.179, 2.3.1.41), encoded by NZ_CP083761_1_2784 or NZ_CP083761_1_3133 or NZ_CP083761_1_4205.
- 15 H+ + 10 NADPH + 5 Malonyl-acyl-carrierprotein- + Fatty Acid (n-C5:0 ACP) -> 5 H2O + 5 CO2 + 10 NADP + 5 ACP + pentadecanoyl-ACP (n-C15:0ACP) in the cytosol. b-ketoacyl synthetase (C15:0) (EC 2.3.1.179, 2.3.1.41), encoded by NZ_CP083761_1_2784 or NZ_CP083761_1_3133 or NZ_CP083761_1_4205.
- 15 H+ + 10 NADPH + 5 Malonyl-acyl-carrierprotein- + Iso-C6:0 ACP -> 5 H2O + 5 CO2 + 10 NADP + 5 ACP + Iso-C16:0 ACP in the cytosol. b-ketoacyl synthetase (Iso-C16:0) (EC 2.3.1.179, 2.3.1.41), encoded by NZ_CP083761_1_2784 or NZ_CP083761_1_3133 or NZ_CP083761_1_4205.
- 18 H+ + 12 NADPH + 6 Malonyl-acyl-carrierprotein- + Fatty Acid (n-C5:0 ACP) -> 6 H2O + 6 CO2 + 12 NADP + 6 ACP + heptadecanoyl-ACP (n-C17:0ACP) in the cytosol. b-ketoacyl synthetase (C17:0) (EC 2.3.1.179, 2.3.1.41), encoded by NZ_CP083761_1_2784 or NZ_CP083761_1_3133 or NZ_CP083761_1_4205.

Genes: NZ_CP083761_1_2260, NZ_CP083761_1_5400, NZ_CP083762_1_683, NZ_CP083761_1_485, NZ_CP083761_1_2234, NZ_CP083761_1_3134, NZ_CP083761_1_3135, NZ_CP083761_1_4432, NZ_CP083761_1_2784, NZ_CP083761_1_3133, NZ_CP083761_1_4205, NZ_CP083761_1_5165, NZ_CP083761_1_2248, NZ_CP083761_1_2438, NZ_CP083761_1_3840, NZ_CP083761_1_5216, NZ_CP083762_1_32, NZ_CP083762_1_689